One subsystem of P3_A9 (Mvgnu/glyclact), a genome-scale metabolic model of an organism or community that the file does not name: 10 reactions and 3 genes.
The model file names no subsystems; reactions are grouped by the subsystem or pathway that their identifiers have in BiGG, VMH, KEGG or MetaCyc, so a group may be only a fragment of its pathway.

1. TNT nitroreductase 4 Hydroxylamino 2 6 dinitrotoluene
   H+ + 2 Nicotinamide adenine dinucleotide phosphate - reduced + 2 4 6 Trinitrotoluene -> 4 Hydroxylamino 2 6 dinitrotoluene + H2O + 2 Nicotinamide adenine dinucleotide phosphate  (cytosol)
   Genes: IEIDKBMP_03559 or IEIDKBMP_04423

2. 2 4 6 dinitrotoluene meisenheimer dihydrideTNT derived hydroxylamines condensation
   4 Hydroxylamino 2 6 dinitrotoluene + 2 4 6 trinitrotoluene Meisenheimer dihydride complex -> N N bis 3 5 dinitrotolyl amine + H2O + Nitrite  (cytosol)
   Genes: none (spontaneous)

3. N N bis 3 5 dinitrotolyl  amine extrusion pump
   N N bis 3 5 dinitrotolyl amine [cytosol] + H+ [periplasm] -> N N bis 3 5 dinitrotolyl amine [extracellular space] + H+ [cytosol]

4. TNT nitroreductase 4 Hydroxylamino 2 6 dinitrotoluene
   H+ + 2 Nicotinamide adenine dinucleotide - reduced + 2 4 6 Trinitrotoluene -> 4 Hydroxylamino 2 6 dinitrotoluene + H2O + 2 Nicotinamide adenine dinucleotide  (cytosol)
   Genes: IEIDKBMP_04423 or IEIDKBMP_05124

5. TNT nitroreductase 2 Hydroxylamino 4 6 dinitrotoluene
   H+ + 2 Nicotinamide adenine dinucleotide phosphate - reduced + 2 4 6 Trinitrotoluene -> 2 Hydroxylamino 4 6 dinitrotoluene + H2O + 2 Nicotinamide adenine dinucleotide phosphate  (cytosol)
   Genes: IEIDKBMP_03559 or IEIDKBMP_04423

6. 2 4 6 dinitrotoluene meisenheimer dihydrideTNT derived hydroxylamines condensation
   2 Hydroxylamino 4 6 dinitrotoluene + 2 4 6 trinitrotoluene Meisenheimer dihydride complex -> N 2 methyl 3 5 dinitrophenyl 4 methyl 3 5 dinitroaniline + H2O + Nitrite  (cytosol)
   Genes: none (spontaneous)

7. N  2 methyl 3 5 dinitrophenyl  4 methyl 3 5 dinitroaniline extrusion pump
   N 2 methyl 3 5 dinitrophenyl 4 methyl 3 5 dinitroaniline [cytosol] + H+ [periplasm] -> N 2 methyl 3 5 dinitrophenyl 4 methyl 3 5 dinitroaniline [extracellular space] + H+ [cytosol]

8. TNT nitroreductase 2 Hydroxylamino 4 6 dinitrotoluene
   H+ + 2 Nicotinamide adenine dinucleotide - reduced + 2 4 6 Trinitrotoluene -> 2 Hydroxylamino 4 6 dinitrotoluene + H2O + 2 Nicotinamide adenine dinucleotide  (cytosol)
   Genes: IEIDKBMP_04423

9. TNT nitroreductase Meisenheimer monohydride complex forming
   H+ + Nicotinamide adenine dinucleotide phosphate - reduced + 2 2 4 6 Trinitrotoluene -> Nicotinamide adenine dinucleotide phosphate + 2 2 4 6 Trinitrotoluene Meisenheimer monohydride complex  (cytosol)
   Genes: IEIDKBMP_04423

10. TNT nitroreductase Meisenheimer dihydride complex forming
   H+ + Nicotinamide adenine dinucleotide phosphate - reduced + 2 2 4 6 Trinitrotoluene Meisenheimer monohydride complex -> Nicotinamide adenine dinucleotide phosphate + 2 2 4 6 trinitrotoluene Meisenheimer dihydride complex  (cytosol)
   Genes: IEIDKBMP_04423

Genes: IEIDKBMP_03559, IEIDKBMP_04423, IEIDKBMP_05124

Subsystem: Xenobiotic tolerance